NT5020 (franciscozorrilla/melanie_screen_GEMs): Transport, Outer Membrane Porin
Organism: an organism or community that the file does not name
84 reactions and 4 genes.
The model file names no subsystems; reactions are grouped by the subsystem or pathway that their identifiers have in BiGG, VMH, KEGG or MetaCyc, so a group may be only a fragment of its pathway.

- 2',3'-Cyclic AMP [extracellular space] ⇌ 2',3'-Cyclic AMP [periplasm]. 23cAMP transport via diffusion (extracellular to periplasm), no gene assigned.
- 2',3'-Cyclic CMP [extracellular space] ⇌ 2',3'-Cyclic CMP [periplasm]. 23cCMP transport via diffusion (extracellular to periplasm), no gene assigned.
- 2',3'-Cyclic GMP [extracellular space] ⇌ 2',3'-Cyclic GMP [periplasm]. 23cGMP transport via diffusion (extracellular to periplasm), no gene assigned.
- 2',3'-Cyclic UMP [extracellular space] ⇌ 2',3'-Cyclic UMP [periplasm]. 23cUMP transport via diffusion (extracellular to periplasm), no gene assigned.
- L-alanine-D-glutamate-meso-2,6-diaminoheptanedioate [extracellular space] ⇌ L-alanine-D-glutamate-meso-2,6-diaminoheptanedioate [periplasm]. LalaDgluMdap (tripeptide) transport via diffusion (extracellular to periplasm), no gene assigned.
- L-alanine-D-glutamate-meso-2,6-diaminoheptanedioate-D-alanine [extracellular space] ⇌ L-alanine-D-glutamate-meso-2,6-diaminoheptanedioate-D-alanine [periplasm]. LalaDgluMdapDala (pentapeptide) transport via diffusion (extracellular to periplasm), no gene assigned.
- Acetate [extracellular space] ⇌ Acetate [periplasm]. Acetate transport via diffusion (extracellular to periplasm), encoded by NC_014370_1_270 or NC_014371_1_972.
- Adenine [extracellular space] ⇌ Adenine [periplasm]. Adenine transport via diffusion (extracellular to periplasm), no gene assigned.
- D-Alanyl-D-alanine [extracellular space] ⇌ D-Alanyl-D-alanine [periplasm]. D-alanyl-D-alanine (DalaDala) transport via diffusion (extracellular to periplasm), no gene assigned.
- L-Alanine [extracellular space] ⇌ L-Alanine [periplasm]. L-alanine transport via diffusion (extracellular to periplasm), no gene assigned.
- N-Acetyl-D-glucosamine(anhydrous)N-Acetylmuramic acid [extracellular space] ⇌ N-Acetyl-D-glucosamine(anhydrous)N-Acetylmuramic acid [periplasm]. GlcNAc-anhMurNAc transport via diffusion (extracellular to periplasm), no gene assigned.
- L-Arginine [extracellular space] ⇌ L-Arginine [periplasm]. L-arginine transport via diffusion (extracellular to periplasm), no gene assigned.
- L-Asparagine [extracellular space] ⇌ L-Asparagine [periplasm]. L-asparagine transport via diffusion (extracellular to periplasm), no gene assigned.
- Arsenite [extracellular space] ⇌ Arsenite [periplasm]. Arsenite transport via diffusion (extracellular to periplasm), no gene assigned.
- Butyrate (n-C4:0) [extracellular space] ⇌ Butyrate (n-C4:0) [periplasm]. Butyrate transport via diffusion (extracellular to periplasm), encoded by NC_014370_1_270 or NC_014371_1_972.
- Calcium [extracellular space] ⇌ Calcium [periplasm]. Calcium (Ca+2) transport via diffusion (extracellular to periplasm) (EC 3.6.3.8), encoded by NC_014370_1_270 or NC_014371_1_972.
- Cadmium [extracellular space] ⇌ Cadmium [periplasm]. Cadmium (Cd+2) transport via diffusion (extracellular to periplasm), encoded by NC_014370_1_270 or NC_014371_1_972.
- Cellobiose [extracellular space] ⇌ Cellobiose [periplasm]. Cellobiose transport transport via diffusion extracellular to periplasm, encoded by NC_014371_1_217.
- Cellobiose [periplasm] → Cellobiose [cytosol]. Cellobiose transport via permease, no gene assigned.
- Chloride [extracellular space] ⇌ Chloride [periplasm]. Chloride (Cl-1) transport via diffusion (extracellular to periplasm), encoded by NC_014370_1_270 or NC_014371_1_972.
- Chloramphenicol [extracellular space] ⇌ Chloramphenicol [periplasm]. Chloramphenicol transport via diffusion (extracellular to periplasm), no gene assigned.
- CO2 [extracellular space] ⇌ CO2 [periplasm]. CO2 transport via diffusion (extracellular to periplasm), encoded by NC_014370_1_270 or NC_014371_1_972.
- Co2+ [extracellular space] ⇌ Co2+ [periplasm]. Cobalt (Co+2) transport via diffusion (extracellular to periplasm), encoded by NC_014370_1_270 or NC_014371_1_972.
- Cu2+ [extracellular space] ⇌ Cu2+ [periplasm]. Copper (Cu+2) transport via diffusion (extracellular to periplasm), encoded by NC_014370_1_270 or NC_014371_1_972.
- D-Alanine [extracellular space] ⇌ D-Alanine [periplasm]. D-Alanine transport via diffusion (extracellular to periplasm), no gene assigned.
- DAMP [extracellular space] ⇌ DAMP [periplasm]. DAMP transport via diffusion (extracellular to periplasm), no gene assigned.
- D Arabinose [extracellular space] ⇌ D Arabinose [periplasm]. D-arabinose transport via diffusion (extracellular to periplasm), encoded by NC_014371_1_217.
- Decanoate (n-C10:0) [extracellular space] ⇌ Decanoate (n-C10:0) [periplasm]. Decanoate transport via diffusion (extracellular to periplasm), no gene assigned.
- DCMP [extracellular space] ⇌ DCMP [periplasm]. DCMP transport via diffusion (extracellular to periplasm), no gene assigned.
- DGMP [extracellular space] ⇌ DGMP [periplasm]. DGMP transport via diffusion (extracellular to periplasm), no gene assigned.
- DIMP [extracellular space] ⇌ DIMP [periplasm]. DIMP transport via diffusion (extracellular to periplasm), no gene assigned.
- Doxorubicin [extracellular space] ⇌ Doxorubicin [periplasm]. Doxorubicin transport via diffusion (extracellular to periplasm), no gene assigned.
- DUMP [extracellular space] ⇌ DUMP [periplasm]. DUMP transport via diffusion (extracellular to periplasm), no gene assigned.
- Ethanol [extracellular space] ⇌ Ethanol [periplasm]. Ethanol transport via diffusion (extracellular to periplasm), encoded by NC_014370_1_270 or NC_014371_1_972.
- Fe2+ [extracellular space] ⇌ Fe2+ [periplasm]. Iron (II) transport via diffusion (extracellular to periplasm), encoded by NC_014370_1_270 or NC_014371_1_972.
- Fe3+ [extracellular space] ⇌ Fe3+ [periplasm]. Iron (III) transport via diffusion (extracellular to periplasm), encoded by NC_014370_1_270 or NC_014371_1_972.
- Formate [extracellular space] ⇌ Formate [periplasm]. Formate transport via diffusion (extracellular to periplasm), encoded by NC_014370_1_270 or NC_014371_1_972.
- L-Fucose [extracellular space] ⇌ L-Fucose [periplasm]. L-fucose transport via diffusion (extracellular to periplasm), no gene assigned.
- Fusidic acid [extracellular space] ⇌ Fusidic acid [periplasm]. Fusidic acid transport via diffusion (extracellular to periplasm), no gene assigned.
- Sn-Glycero-3-phosphoethanolamine [extracellular space] ⇌ Sn-Glycero-3-phosphoethanolamine [periplasm]. Glycero-3-phosphoethanolamine transport via diffusion (extracellular to periplasm), no gene assigned.
- D-Glucose [extracellular space] ⇌ D-Glucose [periplasm]. Glucose transport via diffusion (extracellular to periplasm), no gene assigned.
- D-Glucuronate [extracellular space] ⇌ D-Glucuronate [periplasm]. D-glucuronat transport via diffusion (extracellular to periplasm), encoded by NC_014370_1_270 or NC_014371_1_972.
- L-Glutamine [extracellular space] ⇌ L-Glutamine [periplasm]. L-glutamine transport via diffusion (extracellular to periplasm), no gene assigned.
- Glycerol [extracellular space] ⇌ Glycerol [periplasm]. Glycerol transport via diffusion (extracellular to periplasm), encoded by NC_014370_1_270 or NC_014371_1_972.
- Glycine [extracellular space] ⇌ Glycine [periplasm]. Glycine transport via diffusion (extracellular to periplasm), no gene assigned.
- H2O [extracellular space] ⇌ H2O [periplasm]. H2O transport via diffusion (extracellular to periplasm), encoded by NC_014370_1_270 or NC_014371_1_405 or NC_014371_1_972 (can also be spontaneous).
- H2 [extracellular space] ⇌ H2 [periplasm]. Hydrogen transport via diffusion (extracellular to periplasm), encoded by NC_014370_1_270 or NC_014371_1_972.
- L-Histidine [extracellular space] ⇌ L-Histidine [periplasm]. L-histidine transport via diffusion (extracellular to periplasm), no gene assigned.
- H+ [extracellular space] ⇌ H+ [periplasm]. Proton transport via diffusion (extracellular to periplasm), encoded by NC_014370_1_270 or NC_014371_1_972.
- Hypoxanthine [extracellular space] ⇌ Hypoxanthine [periplasm]. Hypoxanthine transport via diffusion (extracellular to periplasm), encoded by NC_014370_1_270 or NC_014371_1_972.
- L-Isoleucine [extracellular space] ⇌ L-Isoleucine [periplasm]. L-isoleucine transport via diffusion (extracellular to periplasm), encoded by NC_014370_1_270 or NC_014371_1_972.
- Potassium [extracellular space] ⇌ Potassium [periplasm]. Potassium transport via diffusion (extracellular to periplasm), encoded by NC_014370_1_270 or NC_014371_1_972.
- L-alanine-L-glutamate [extracellular space] ⇌ L-alanine-L-glutamate [periplasm]. L-alanyl-L-glutamate transport via diffusion (extracellular to periplasm), no gene assigned.
- Lactose [extracellular space] ⇌ Lactose [periplasm]. Lactose transport via diffusion (extracellular to periplasm), no gene assigned.
- L-Leucine [extracellular space] ⇌ L-Leucine [periplasm]. L-leucine transport via diffusion (extracellular to periplasm), encoded by NC_014370_1_270 or NC_014371_1_972.
- L-Lysine [extracellular space] ⇌ L-Lysine [periplasm]. L-lysine transport via diffusion (extracellular to periplasm), encoded by NC_014370_1_270 or NC_014371_1_972.
- Methanol [extracellular space] ⇌ Methanol [periplasm]. Methanol transport via diffusion (extracellular to periplasm), encoded by NC_014370_1_270 or NC_014371_1_972.
- Magnesium [extracellular space] ⇌ Magnesium [periplasm]. Magnesium (Mg+2) transport via diffusion (extracellular to periplasm), encoded by NC_014370_1_270 or NC_014371_1_972.
- Minocycline [extracellular space] ⇌ Minocycline [periplasm]. Minocycline transport via diffusion (extracellular to periplasm), no gene assigned.
- Mn2+ [extracellular space] ⇌ Mn2+ [periplasm]. Manganese (Mn+2) transport via diffusion (extracellular to periplasm), encoded by NC_014370_1_270 or NC_014371_1_972.
- Molybdate [extracellular space] ⇌ Molybdate [periplasm]. Molybdate transport via diffusion (extracellular to periplasm), encoded by NC_014370_1_270 or NC_014371_1_972.
- Sodium [extracellular space] ⇌ Sodium [periplasm]. Sodium transport via diffusion (extracellular to periplasm), encoded by NC_014370_1_270 or NC_014371_1_972.
- Ammonium [extracellular space] ⇌ Ammonium [periplasm]. Ammonia transport via diffusion (extracellular to periplasm), encoded by NC_014370_1_270 or NC_014371_1_972 (can also be spontaneous).
- Nickel [extracellular space] ⇌ Nickel [periplasm]. Nickel transport via diffusion (extracellular to periplasm), encoded by NC_014370_1_270 or NC_014371_1_972.
- Nitrite [extracellular space] ⇌ Nitrite [periplasm]. Nitrite transport via diffusion (extracellular to periplasm), encoded by NC_014370_1_270 or NC_014371_1_972.
- Nitrate [extracellular space] ⇌ Nitrate [periplasm]. Nitrate transport via diffusion (extracellular to periplasm), encoded by NC_014370_1_270 or NC_014371_1_972.
- Octanoate (n-C8:0) [extracellular space] ⇌ Octanoate (n-C8:0) [periplasm]. Octanoate transport via diffusion (extracellular to periplasm), no gene assigned.
- Phosphate [extracellular space] ⇌ Phosphate [periplasm]. Phosphate transport via diffusion (extracellular to periplasm), encoded by NC_014370_1_270 or NC_014371_1_972.
- Propionate (n-C3:0) [extracellular space] ⇌ Propionate (n-C3:0) [periplasm]. Propionate transport via diffusion, encoded by NC_014370_1_270 or NC_014371_1_972.
- L-Prolinylglycine [extracellular space] ⇌ L-Prolinylglycine [periplasm]. L-Prolinylglycine transport via diffusion (extracellular to periplasm), no gene assigned.
- L-Proline [extracellular space] ⇌ L-Proline [periplasm]. L-proline transport via diffusion (extracellular to periplasm), no gene assigned.
- Pyruvate [extracellular space] ⇌ Pyruvate [periplasm]. Pyruvate transport via diffusion (extracellular to periplasm), encoded by NC_014370_1_270 or NC_014371_1_972.
- D-Ribose [extracellular space] ⇌ D-Ribose [periplasm]. Ribose transport via diffusion (extracellular to periplasm), no gene assigned.
- L-Serine [extracellular space] ⇌ L-Serine [periplasm]. L-serine transport via diffusion (extracellular to periplasm), no gene assigned.
- Sulfite [extracellular space] ⇌ Sulfite [periplasm]. Sulfite transport via diffusion (extracellular to periplasm), encoded by NC_014370_1_270 or NC_014371_1_972.
- Sulfate [extracellular space] ⇌ Sulfate [periplasm]. Sulfate transport via diffusion (extracellular to periplasm), encoded by NC_014370_1_270 or NC_014371_1_972.
- D-tartrate [extracellular space] ⇌ D-tartrate [periplasm]. D-tartrate transport via diffusion (extracellular to periplasm), no gene assigned.
- L-Threonine [extracellular space] ⇌ L-Threonine [periplasm]. L-threonine transport via diffusion (extracellular to periplasm), no gene assigned.
- Thiosulfate [extracellular space] ⇌ Thiosulfate [periplasm]. Thiosulfate transport via diffusion (extracellular to periplasm), encoded by NC_014370_1_270 or NC_014371_1_972.
- Tetracycline [extracellular space] ⇌ Tetracycline [periplasm]. Tetracycline transport via diffusion (extracellular to periplasm), no gene assigned.
- UDPgalactose [extracellular space] ⇌ UDPgalactose [periplasm]. UDPgalactose transport via diffusion (extracellular to periplasm), no gene assigned.
- UDPglucose [extracellular space] ⇌ UDPglucose [periplasm]. UDPglucose transport via diffusion (extracellular to periplasm), no gene assigned.
- L-Valine [extracellular space] ⇌ L-Valine [periplasm]. L-valine transport via diffusion (extracellular to periplasm), encoded by NC_014370_1_270 or NC_014371_1_972.
- Zinc [extracellular space] ⇌ Zinc [periplasm]. Zinc (Zn+2) transport via diffusion (extracellular to periplasm), encoded by NC_014370_1_270 or NC_014371_1_972.